One subsystem of blankName (saracardoso/Metabolic_Models), a genome-scale metabolic model of Homo sapiens: 74 reactions and 66 genes.

reaction | equation | compartment | EC | gene rule | PMID
MAR00453 | glyceraldehyde + H+ + NADPH <=> glycerol + NADP+ | cytosol | 1.1.1.1, 1.1.1.2, 1.1.1.21, 1.1.1.72 | AKR1B1 or AKR1A1 or ADH6 or ADH1A or ADH7 or ADH1B or ADH5 or AKR1B10 or ADH4 or ADH1C | 11716357, 6753936, 6815419, 8916913, 9693960
MAR00456 | glyceraldehyde + H2O + NAD+ => glycerate + 2 H+ + NADH | cytosol | 1.2.1.3 | ALDH3A2 or ALDH2 or ALDH1B1 or ALDH9A1 or ALDH7A1 | 12705826, 170276, 6189823, 6285247, 8155713
MAR00458 | glycerol + NADP+ => glyceraldehyde + H+ + NADPH | mitochondria | 1.1.1.1, 1.1.1.2, 1.1.1.21, 1.1.1.72 | AKR1B1 or AKR1A1 or ADH6 or ADH1A or ADH7 or ADH1B or ADH5 or AKR1B10 or ADH4 or ADH1C | 11716357, 6753936, 6815419, 8916913, 9693960
MAR00459 | glyceraldehyde + H2O + NAD+ => glycerate + 2 H+ + NADH | mitochondria | 1.2.1.3 | ALDH3A2 or ALDH2 or ALDH1B1 or ALDH9A1 or ALDH7A1 | 12705826, 170276, 6189823, 6285247, 8155713
MAR00486 | lauroyl-CoA + sn-glycerol-3-phosphate => 1-acylglycerol-3P-laur + CoA | cytosol | 2.3.1.15 | GPAM or GPAT3 or GPAT4 or GPAT2 | 12573444, 17170135, 17389595
MAR00487 | sn-glycerol-3-phosphate + tridecanoyl-CoA => 1-acylglycerol-3P-tridec + CoA | cytosol | 2.3.1.15 | GPAM or GPAT3 or GPAT4 or GPAT2 | 12573444, 17170135, 17389595
MAR00488 | myristoyl-CoA + sn-glycerol-3-phosphate => 1-acylglycerol-3P-myrist + CoA | cytosol | 2.3.1.15 | GPAM or GPAT3 or GPAT4 or GPAT2 | 12573444, 17170135, 17389595
MAR00489 | (9E)-tetradecenoyl-CoA + sn-glycerol-3-phosphate => 1-acylglycerol-3P-9-tetrade + CoA | cytosol | 2.3.1.15 | GPAM or GPAT3 or GPAT4 or GPAT2 | 12573444, 17170135, 17389595
MAR00490 | (7Z)-tetradecenoyl-CoA + sn-glycerol-3-phosphate => 1-acylglycerol-3P-7-tetrade + CoA | cytosol | 2.3.1.15 | GPAM or GPAT3 or GPAT4 or GPAT2 | 12573444, 17170135, 17389595
MAR00491 | 5-tetradecenoyl-CoA + sn-glycerol-3-phosphate => 1-acylglycerol-3P-5-tetrade + CoA | cytosol | 2.3.1.15 | GPAM or GPAT3 or GPAT4 or GPAT2 | 12573444, 17170135, 17389595
MAR00492 | pentadecanoyl-CoA + sn-glycerol-3-phosphate => 1-acylglycerol-3P-pentade + CoA | cytosol | 2.3.1.15 | GPAM or GPAT3 or GPAT4 or GPAT2 | 12573444, 17170135, 17389595
MAR00493 | palmitoyl-CoA + sn-glycerol-3-phosphate => 1-acylglycerol-3P-palm + CoA | cytosol | 2.3.1.15 | GPAM or GPAT3 or GPAT4 or GPAT2 | 12573444, 17170135, 17389595
MAR00494 | palmitoleoyl-CoA + sn-glycerol-3-phosphate => 1-acylglycerol-3P-palmn + CoA | cytosol | 2.3.1.15 | GPAM or GPAT3 or GPAT4 or GPAT2 | 12573444, 17170135, 17389595 Closed in the default model.
MAR00495 | 7-hexadecenoyl-CoA + sn-glycerol-3-phosphate => 1-acylglycerol-3P-7-hexade + CoA | cytosol | 2.3.1.15 | GPAM or GPAT3 or GPAT4 or GPAT2 | 12573444, 17170135, 17389595
MAR00496 | heptadecanoyl-CoA + sn-glycerol-3-phosphate => 1-acylglycerol-3P-heptade + CoA | cytosol | 2.3.1.15 | GPAM or GPAT3 or GPAT4 or GPAT2 | 12573444, 17170135, 17389595
MAR00497 | (10Z)-heptadecenoyl-CoA + sn-glycerol-3-phosphate => 1-acylglycerol-3P-10-heptade + CoA | cytosol | 2.3.1.15 | GPAM or GPAT3 or GPAT4 or GPAT2 | 12573444, 17170135, 17389595
MAR00498 | 9-heptadecenoyl-CoA + sn-glycerol-3-phosphate => 1-acylglycerol-3P-9-heptade + CoA | cytosol | 2.3.1.15 | GPAM or GPAT3 or GPAT4 or GPAT2 | 12573444, 17170135, 17389595
MAR00499 | sn-glycerol-3-phosphate + stearoyl-CoA => 1-acylglycerol-3P-stea + CoA | cytosol | 2.3.1.15 | GPAM or GPAT3 or GPAT4 or GPAT2 | 12573444, 17170135, 17389595
MAR00500 | (13Z)-octadecenoyl-CoA + sn-glycerol-3-phosphate => 1-acylglycerol-3P-13-octade + CoA | cytosol | 2.3.1.15 | GPAM or GPAT3 or GPAT4 or GPAT2 | 12573444, 17170135, 17389595
MAR00501 | cis-vaccenoyl-CoA + sn-glycerol-3-phosphate => 1-acylglycerol-3P-cis-vac + CoA | cytosol | 2.3.1.15 | GPAM or GPAT3 or GPAT4 or GPAT2 | 12573444, 17170135, 17389595
MAR00502 | oleoyl-CoA + sn-glycerol-3-phosphate => 1-acylglycerol-3P-ol + CoA | cytosol | 2.3.1.15 | GPAM or GPAT3 or GPAT4 or GPAT2 | 12573444, 17170135, 17389595
MAR00503 | (9E)-octadecenoyl-CoA + sn-glycerol-3-phosphate => 1-acylglycerol-3P-9-octade + CoA | cytosol | 2.3.1.15 | GPAM or GPAT3 or GPAT4 or GPAT2 | 12573444, 17170135, 17389595
MAR00504 | (7Z)-octadecenoyl-CoA + sn-glycerol-3-phosphate => 1-acylglycerol-3P-7-octade + CoA | cytosol | 2.3.1.15 | GPAM or GPAT3 or GPAT4 or GPAT2 | 12573444, 17170135, 17389595
MAR00505 | (6Z,9Z)-octadecadienoyl-CoA + sn-glycerol-3-phosphate => 1-acylglycerol-3P-6,9-octa + CoA | cytosol | 2.3.1.15 | GPAM or GPAT3 or GPAT4 or GPAT2 | 12573444, 17170135, 17389595
MAR00506 | nonadecanoyl-CoA + sn-glycerol-3-phosphate => 1-acylglycerol-3P-nanode + CoA | cytosol | 2.3.1.15 | GPAM or GPAT3 or GPAT4 or GPAT2 | -
MAR00507 | eicosanoyl-CoA + sn-glycerol-3-phosphate => 1-acylglycerol-3P-eico + CoA | cytosol | 2.3.1.15 | GPAM or GPAT3 or GPAT4 or GPAT2 | 12573444, 17170135, 17389595
MAR00508 | (13Z)-eicosenoyl-CoA + sn-glycerol-3-phosphate => 1-acylglycerol-3P-13-eicose + CoA | cytosol | 2.3.1.15 | GPAM or GPAT3 or GPAT4 or GPAT2 | 12573444, 17170135, 17389595
MAR00509 | (11Z)-eicosenoyl-CoA + sn-glycerol-3-phosphate => 1-acylglycerol-3P-11-eico + CoA | cytosol | 2.3.1.15 | GPAM or GPAT3 or GPAT4 or GPAT2 | 12573444, 17170135, 17389595
MAR00510 | 9-eicosenoyl-CoA + sn-glycerol-3-phosphate => 1-acylglycerol-3P-9-eicose + CoA | cytosol | 2.3.1.15 | GPAM or GPAT3 or GPAT4 or GPAT2 | 12573444, 17170135, 17389595
MAR00511 | (8Z,11Z)-eicosadienoyl-CoA + sn-glycerol-3-phosphate => 1-acylglycerol-3P-8,11-eico + CoA | cytosol | 2.3.1.15 | GPAM or GPAT3 or GPAT4 or GPAT2 | 12573444, 17170135, 17389595
MAR00512 | (5Z,8Z,11Z)-eicosatrienoyl-CoA + sn-glycerol-3-phosphate => 1-acylglycerol-3P-5,8,11-eico + CoA | cytosol | 2.3.1.15 | GPAM or GPAT3 or GPAT4 or GPAT2 | 12573444, 17170135, 17389595
MAR00513 | heneicosanoyl-CoA + sn-glycerol-3-phosphate => 1-acylglycerol-3P-heneico + CoA | cytosol | 2.3.1.15 | GPAM or GPAT3 or GPAT4 or GPAT2 | -
MAR00514 | docosanoyl-CoA + sn-glycerol-3-phosphate => 1-acylglycerol-3P-docosa + CoA | cytosol | 2.3.1.15 | GPAM or GPAT3 or GPAT4 or GPAT2 | 12573444, 17170135, 17389595
MAR00515 | (13Z)-docosenoyl-CoA + sn-glycerol-3-phosphate => 1-acylglycerol-3P-13-docose + CoA | cytosol | 2.3.1.15 | GPAM or GPAT3 or GPAT4 or GPAT2 | 12573444, 17170135, 17389595
MAR00516 | (11Z)-docosenoyl-CoA + sn-glycerol-3-phosphate => 1-acylglycerol-3P-11-docose + CoA | cytosol | 2.3.1.15 | GPAM or GPAT3 or GPAT4 or GPAT2 | 12573444, 17170135, 17389595
MAR00517 | sn-glycerol-3-phosphate + tricosanoyl-CoA => 1-acylglycerol-3P-trico + CoA | cytosol | 2.3.1.15 | GPAM or GPAT3 or GPAT4 or GPAT2 | 12573444, 17170135, 17389595
MAR00518 | sn-glycerol-3-phosphate + tetracosanoyl-CoA => 1-acylglycerol-3P-tetraco + CoA | cytosol | 2.3.1.15 | GPAM or GPAT3 or GPAT4 or GPAT2 | 12573444, 17170135, 17389595
MAR00519 | (15Z)-tetracosenoyl-CoA + sn-glycerol-3-phosphate => 1-acylglycerol-3P-15-tetra + CoA | cytosol | 2.3.1.15 | GPAM or GPAT3 or GPAT4 or GPAT2 | 12573444, 17170135, 17389595
MAR00520 | hexacosanoyl-CoA + sn-glycerol-3-phosphate => 1-acylglycerol-3P-hexacosa + CoA | cytosol | 2.3.1.15 | GPAM or GPAT3 or GPAT4 or GPAT2 | 12573444, 17170135, 17389595
MAR00521 | hexacosenoyl-CoA + sn-glycerol-3-phosphate => 1-acylglycerol-3P-hexecose + CoA | cytosol | 2.3.1.15 | GPAM or GPAT3 or GPAT4 or GPAT2 | 12573444, 17170135, 17389595
MAR00522 | linolenoyl-CoA + sn-glycerol-3-phosphate => 1-acylglycerol-3P-linolen + CoA | cytosol | 2.3.1.15 | GPAM or GPAT3 or GPAT4 or GPAT2 | 12573444, 17170135, 17389595
MAR00523 | (6Z,9Z,12Z,15Z)-octadecatetraenoyl-CoA + sn-glycerol-3-phosphate => 1-acylglycerol-3P-6,9,12,15-octa + CoA | cytosol | 2.3.1.15 | GPAM or GPAT3 or GPAT4 or GPAT2 | 12573444, 17170135, 17389595
MAR00524 | (8Z,11Z,14Z,17Z)-eicosatetraenoyl-CoA + sn-glycerol-3-phosphate => 1-acylglycerol-3P-8,11,14,17-eico + CoA | cytosol | 2.3.1.15 | GPAM or GPAT3 or GPAT4 or GPAT2 | 12573444, 17170135, 17389595
MAR00525 | (5Z,8Z,11Z,14Z,17Z)-eicosapentaenoyl-CoA + sn-glycerol-3-phosphate => 1-acylglycerol-3P-5,8,11,14,17-eico + CoA | cytosol | 2.3.1.15 | GPAM or GPAT3 or GPAT4 or GPAT2 | 12573444, 17170135, 17389595
MAR00526 | (7Z,10Z,13Z,16Z,19Z)-docosapentaenoyl-CoA + sn-glycerol-3-phosphate => 1-acylglycerol-3P-7,10,13,16,19-docosa + CoA | cytosol | 2.3.1.15 | GPAM or GPAT3 or GPAT4 or GPAT2 | 12573444, 17170135, 17389595
MAR00527 | (9Z,12Z,15Z,18Z,21Z)-tetracosapentaenoyl-CoA + sn-glycerol-3-phosphate => 1-acylglycerol-3P-9,12,15,18,21-tetra + CoA | cytosol | 2.3.1.15 | GPAM or GPAT3 or GPAT4 or GPAT2 | 12573444, 17170135, 17389595
MAR00528 | (6Z,9Z,12Z,15Z,18Z,21Z)-tetracosahexaenoyl-CoA + sn-glycerol-3-phosphate => 1-acylglycerol-3P-6,9,12,15,18,21-tetra + CoA | cytosol | 2.3.1.15 | GPAM or GPAT3 or GPAT4 or GPAT2 | 12573444, 17170135, 17389595
MAR00529 | (4Z,7Z,10Z,13Z,16Z,19Z)-docosahexaenoyl-CoA + sn-glycerol-3-phosphate => 1-acylglycerol-3P-4,7,10,13,16,19-doco + CoA | cytosol | 2.3.1.15 | GPAM or GPAT3 or GPAT4 or GPAT2 | 12573444, 17170135, 17389595
MAR00530 | (11Z,14Z,17Z)-eicosatrienoyl-CoA + sn-glycerol-3-phosphate => 1-acylglycerol-3P-11,14,17-eico + CoA | cytosol | 2.3.1.15 | GPAM or GPAT3 or GPAT4 or GPAT2 | 12573444, 17170135, 17389595
MAR00531 | 13,16,19-docosatrienoyl-CoA + sn-glycerol-3-phosphate => 1-acylglycerol-3P-13,16,19-doco + CoA | cytosol | 2.3.1.15 | GPAM or GPAT3 or GPAT4 or GPAT2 | 12573444, 17170135, 17389595
MAR00532 | 10,13,16,19-docosatetraenoyl-CoA + sn-glycerol-3-phosphate => 1-acylglycerol-3P-10,13,16,19-doco + CoA | cytosol | 2.3.1.15 | GPAM or GPAT3 or GPAT4 or GPAT2 | 12573444, 17170135, 17389595
MAR00533 | 12,15,18,21-tetracosatetraenoyl-CoA + sn-glycerol-3-phosphate => 1-acylglycerol-3P-12,15,18,21-tetra + CoA | cytosol | 2.3.1.15 | GPAM or GPAT3 or GPAT4 or GPAT2 | 12573444, 17170135, 17389595
MAR00534 | linoleoyl-CoA + sn-glycerol-3-phosphate => 1-acylglycerol-3P-lin + CoA | cytosol | 2.3.1.15 | GPAM or GPAT3 or GPAT4 or GPAT2 | 12573444, 17170135, 17389595
MAR00535 | gamma-linolenoyl-CoA + sn-glycerol-3-phosphate => 1-acylglycerol-3P-gamma-lin + CoA | cytosol | 2.3.1.15 | GPAM or GPAT3 or GPAT4 or GPAT2 | 12573444, 17170135, 17389595
MAR00536 | dihomo-gamma-linolenoyl-CoA + sn-glycerol-3-phosphate => 1-acylglycerol-3P-dihomo-gamma + CoA | cytosol | 2.3.1.15 | GPAM or GPAT3 or GPAT4 or GPAT2 | 12573444, 17170135, 17389595
MAR00537 | arachidonyl-CoA + sn-glycerol-3-phosphate => 1-acylglycerol-3P-arach + CoA | cytosol | 2.3.1.15 | GPAM or GPAT3 or GPAT4 or GPAT2 | 12573444, 17170135, 17389595
MAR00538 | (7Z,10Z,13Z,16Z)-docosatetraenoyl-CoA + sn-glycerol-3-phosphate => 1-acylglycerol-3P-7,10,13,16-docosa + CoA | cytosol | 2.3.1.15 | GPAM or GPAT3 or GPAT4 or GPAT2 | 12573444, 17170135, 17389595
MAR00539 | (9Z,12Z,15Z,18Z)-tetracosatetraenoyl-CoA + sn-glycerol-3-phosphate => 1-acylglycerol-3P-9,12,15,18-tetraco + CoA | cytosol | 2.3.1.15 | GPAM or GPAT3 or GPAT4 or GPAT2 | 12573444, 17170135, 17389595
MAR00540 | (6Z,9Z,12Z,15Z,18Z)-tetracosapentaenoyl-CoA + sn-glycerol-3-phosphate => 1-acylglycerol-3P-6,9,12,15,18-tetraco + CoA | cytosol | 2.3.1.15 | GPAM or GPAT3 or GPAT4 or GPAT2 | 12573444, 17170135, 17389595
MAR00541 | (4Z,7Z,10Z,13Z,16Z)-docosapentaenoyl-CoA + sn-glycerol-3-phosphate => 1-acylglycerol-3P-4,7,10,13,16-docosa + CoA | cytosol | 2.3.1.15 | GPAM or GPAT3 or GPAT4 or GPAT2 | 12573444, 17170135, 17389595
MAR00542 | (11Z,14Z)-eicosadienoyl-CoA + sn-glycerol-3-phosphate => 1-acylglycerol-3P-11,14-eicosa + CoA | cytosol | 2.3.1.15 | GPAM or GPAT3 or GPAT4 or GPAT2 | 12573444, 17170135, 17389595
MAR00543 | (13Z,16Z)-docosadienoyl-CoA + sn-glycerol-3-phosphate => 1-acylglycerol-3P-13,16-docosa + CoA | cytosol | 2.3.1.15 | GPAM or GPAT3 or GPAT4 or GPAT2 | 12573444, 17170135, 17389595
MAR00544 | 10,13,16-docosatrienoyl-CoA + sn-glycerol-3-phosphate => 1-acylglycerol-3P-10,13,16-docosa + CoA | cytosol | 2.3.1.15 | GPAM or GPAT3 or GPAT4 or GPAT2 | 12573444, 17170135, 17389595
MAR00673 | 1-acylglycerol-LD-TG1 pool + ATP => ADP + H+ + 1-acylglycerol-3P pool | cytosol | 2.7.1.94 | AGK | -
MAR00588 | 1-acylglycerol-3P pool + acyl-CoA pool => CoA + phosphatidate-LD-TAG pool | cytosol | 2.3.1.51 | ABHD5 or AGPAT4 or MBOAT2 or AGPAT5 or AGPAT3 or AGPAT2 or MBOAT1 or LCLAT1 or AGPAT1 | 16620771
MAR00596 | H2O + phosphatidate-LD-TAG pool => 1,2-diacylglycerol-LD-TAG pool + Pi | cytosol | 3.1.3.4 | PLPP1 or LPIN2 or PLPPR2 or PLPPR4 or PLPPR3 or LPIN3 or LPIN1 or PLPP2 or PLPP5 or PLPP3 or PLPP4 | 15258914, 8403799
MAR00674 | 1-acylglycerol-LD-PC pool + ATP => ADP + H+ + 1-acylglycerol-3P pool | cytosol | 2.7.1.94 | AGK | -
MAR00675 | 1-acylglycerol-LD-PE pool + ATP => ADP + H+ + 1-acylglycerol-3P pool | cytosol | 2.7.1.94 | AGK | -
MAR00676 | 1-acylglycerol-LD-PS pool + ATP => ADP + H+ + 1-acylglycerol-3P pool | cytosol | 2.7.1.94 | AGK | -
MAR00677 | 1-acylglycerol-LD-PI pool + ATP => ADP + H+ + 1-acylglycerol-3P pool | cytosol | 2.7.1.94 | AGK | -
MAR00678 | 1-acylglycerol-LD-SM pool + ATP => ADP + H+ + 1-acylglycerol-3P pool | cytosol | 2.7.1.94 | AGK | -
MAR04296 | ethanolamine-phosphate + H2O => acetaldehyde + H+ + NH3 + Pi | cytosol | 4.2.3.2 | ETNPPL | 5498429 Closed in the default model.
MAR04390 | DHAP + H2O => glycerone + Pi | extracellular | 3.1.3.1 | ALPL or ALPP or ALPG or ALPI | 1730777, 3042787 Closed in the default model.
MAR05254 | H2O + PC-LD pool => 2-lysolecithin pool + H+ + fatty acid pool | lysosome | 3.1.1.4 | PLA2G10 or PLA2G3 or PLA2G4C or PLA2G4A or PLA2G2D or PLA2G12A or PLA2G5 or PLA2G12B or PLA2G2F or PLA2G4D or PLB1 or PLA2G4F or JMJD7-PLA2G4B or PLA2G1B or PLAAT3 or PLA2G6 or PLA2G2C or PLA2G4E or PLA2G2A or PLA2G2E or PLA2G4B | 11275266, 14744027, 7356635 Closed in the default model.

Subsystem: Glycerolipid metabolism